A KEGG organism pathway
Organism: Sphingomonas piscis (Prokaryotes > Bacteria > Alphaproteobacteria > Sphingomonas) (part 2 of 6)
Projected from a reference pathway through KEGG orthologs, so not all of it need apply to this organism.

## Reaction sequence 19
5. D-Ribulose 5-phosphate <=> D-Ribose 5-phosphate. D-Ribose 5-phosphate <=> D-Ribulose 5-phosphate (R01056, EC 5.3.1.6). Catalysed by ribose 5-phosphate isomerase B: rpiB (G7077_00845).

## Reaction sequence 20
1. GTP <=> (8S)-3',8-Cyclo-7,8-dihydroguanosine 5'-triphosphate. GTP + S-Adenosyl-L-methionine + Reduced acceptor <=> (8S)-3',8-Cyclo-7,8-dihydroguanosine 5'-triphosphate + 5'-Deoxyadenosine + L-Methionine + Acceptor (R09394, EC 4.1.99.22). Catalysed by GTP 3',8-cyclase: moaA (G7077_11950).
2. (8S)-3',8-Cyclo-7,8-dihydroguanosine 5'-triphosphate <=> Precursor Z. (8S)-3',8-Cyclo-7,8-dihydroguanosine 5'-triphosphate + H2O <=> Precursor Z + Diphosphate (R11372, EC 4.6.1.17). Catalysed by cyclic pyranopterin monophosphate synthase: moaC (G7077_11935).
3. Precursor Z <=> Molybdopterin. Precursor Z + 2 Thiocarboxy-[sulfur-carrier protein] <=> Molybdopterin + 2 Sulfur-carrier protein (R09395, EC 2.8.1.12). Catalysed by molybdopterin synthase catalytic subunit: G7077_11925.
4. Molybdopterin <=> Adenylated molybdopterin. ATP + Molybdopterin <=> Diphosphate + Adenylated molybdopterin (R09726, EC 2.7.7.75). Catalysed by molybdopterin adenylyltransferase: moaB (G7077_11930).
5. Adenylated molybdopterin <=> Molybdoenzyme molybdenum cofactor. Adenylated molybdopterin + Molybdate <=> Molybdoenzyme molybdenum cofactor + AMP + H2O (R09735, EC 2.10.1.1). Catalysed by molybdopterin molybdotransferase: G7077_11940.

## Reaction sequence 21
1. IMP <=> N6-(1,2-Dicarboxyethyl)-AMP. GTP + IMP + L-Aspartate <=> GDP + Orthophosphate + N6-(1,2-Dicarboxyethyl)-AMP (R01135, EC 6.3.4.4). Catalysed by adenylosuccinate synthase: G7077_05670.
2. N6-(1,2-Dicarboxyethyl)-AMP <=> AMP. N6-(1,2-Dicarboxyethyl)-AMP <=> Fumarate + AMP (R01083, EC 4.3.2.2). Catalysed by adenylosuccinate lyase: G7077_11320.
3. AMP <=> ADP. ATP + AMP <=> 2 ADP (R00127, EC 2.7.4.3). Catalysed by adenylate kinase: G7077_10780.
4. ADP <=> ATP. ATP + NDP <=> ADP + Nucleoside triphosphate (R00331, EC 2.7.4.6). Catalysed by nucleoside-diphosphate kinase: ndk.

## Reaction sequence 22
1. Tetrahydrofolate <=> 5,10-Methylenetetrahydrofolate. 5,10-Methylenetetrahydrofolate + Glycine + H2O <=> Tetrahydrofolate + L-Serine (R00945, EC 2.1.2.1). Catalysed by glycine hydroxymethyltransferase: G7077_00850.
2. 5,10-Methylenetetrahydrofolate <=> 5,10-Methenyltetrahydrofolate. 5,10-Methylenetetrahydrofolate + NADP+ <=> 5,10-Methenyltetrahydrofolate + NADPH (R01220, EC 1.5.1.5). Catalysed by methylenetetrahydrofolate dehydrogenase (NADP+) / methenyltetrahydrofolate cyclohydrolase: folD (G7077_05980).
3. 5,10-Methenyltetrahydrofolate <=> 10-Formyltetrahydrofolate. 5,10-Methenyltetrahydrofolate + H2O <=> 10-Formyltetrahydrofolate + H+ (R01655, EC 3.5.4.9). Catalysed by methylenetetrahydrofolate dehydrogenase (NADP+) / methenyltetrahydrofolate cyclohydrolase: folD.
4. 10-Formyltetrahydrofolate <=> Tetrahydrofolate. Tetrahydrofolate + Formate + ATP <=> ADP + Orthophosphate + 10-Formyltetrahydrofolate (R00943, EC 6.3.4.3). Catalysed by formate--tetrahydrofolate ligase: G7077_04770.

## Reaction sequence 23 (genes listed for only part of it)
1. L-Histidine <=> Urocanate. L-Histidine <=> Urocanate + Ammonia (R01168, EC 4.3.1.3). Catalysed by histidine ammonia-lyase: hutH (G7077_07940).
2. Urocanate <=> 4-Imidazolone-5-propanoate. 4-Imidazolone-5-propanoate <=> Urocanate + H2O (R02914, EC 4.2.1.49). Catalysed by urocanate hydratase: hutU (G7077_07930).
3. 4-Imidazolone-5-propanoate <=> N-Formimino-L-glutamate. 4-Imidazolone-5-propanoate + H2O <=> N-Formimino-L-glutamate (R02288, EC 3.5.2.7). Catalysed by imidazolonepropionase: G7077_07920.
4. N-Formimino-L-glutamate <=> N-Formyl-L-glutamate. Reaction R02286. No gene is listed for this step.
5. N-Formyl-L-glutamate <=> L-Glutamate. Reaction R00525. No gene is listed for this step.
Alternative to steps 4-5: N-Formimino-L-glutamate <=> L-Glutamate. N-Formimino-L-glutamate + H2O <=> L-Glutamate + Formamide (R02285, EC 3.5.3.8). Catalysed by formiminoglutamase: G7077_07915.

## Reaction sequence 24
1. beta-D-Glucose 6-phosphate <=> D-Glucono-1,5-lactone 6-phosphate. beta-D-Glucose 6-phosphate + NADP+ <=> D-Glucono-1,5-lactone 6-phosphate + NADPH + H+ (R02736, EC 1.1.1.363, 1.1.1.49). Catalysed by glucose-6-phosphate 1-dehydrogenase: zwf (G7077_04595).
2. D-Glucono-1,5-lactone 6-phosphate <=> 6-Phospho-D-gluconate. D-Glucono-1,5-lactone 6-phosphate + H2O <=> 6-Phospho-D-gluconate (R02035, EC 3.1.1.31). Catalysed by 6-phosphogluconolactonase: pgl (G7077_09740).
3. 6-Phospho-D-gluconate <=> 2-Dehydro-3-deoxy-6-phospho-D-gluconate. 6-Phospho-D-gluconate <=> 2-Dehydro-3-deoxy-6-phospho-D-gluconate + H2O (R02036, EC 4.2.1.12). Catalysed by phosphogluconate dehydratase: G7077_09745.
4. 2-Dehydro-3-deoxy-6-phospho-D-gluconate <=> D-Glyceraldehyde 3-phosphate + Pyruvate. Reaction R05605 (eda), as in step 5 of reaction sequence 16.

## Reaction sequence 25
1. Glycine + Lipoylprotein <=> [Protein]-S8-aminomethyldihydrolipoyllysine + CO2 (R03425, EC 1.4.4.2). Catalysed by glycine cleavage system P protein (glycine dehydrogenase) subunit 1: G7077_01030; glycine cleavage system P protein (glycine dehydrogenase) subunit 2: G7077_01025.
2. [Protein]-S8-aminomethyldihydrolipoyllysine + Tetrahydrofolate <=> Dihydrolipoylprotein + 5,10-Methylenetetrahydrofolate + Ammonia (R04125, EC 2.1.2.10). Catalysed by glycine cleavage system T protein (aminomethyltransferase): gcvT (G7077_01045).
3. Dihydrolipoylprotein <=> Lipoylprotein. Dihydrolipoylprotein + NAD+ <=> Lipoylprotein + NADH + H+ (R03815, EC 1.8.1.4). Catalysed by dihydrolipoyl dehydrogenase: lpdA.
4. From the substrate of step 2: Glycine + Tetrahydrofolate <=> Ammonia + 5,10-Methylenetetrahydrofolate. Glycine + Tetrahydrofolate + NAD+ <=> 5,10-Methylenetetrahydrofolate + Ammonia + CO2 + NADH + H+ (R01221, EC 1.4.1.27). Catalysed by glycine cleavage system P protein (glycine dehydrogenase) subunit 1: G7077_01030; glycine cleavage system P protein (glycine dehydrogenase) subunit 2: G7077_01025; dihydrolipoyl dehydrogenase: lpdA; glycine cleavage system T protein (aminomethyltransferase): gcvT; glycine cleavage system H protein: gcvH (G7077_01040).

## Reaction sequence 26
1. 3-Methyl-2-oxobutanoic acid + Acetyl-CoA <=> alpha-Isopropylmalate. alpha-Isopropylmalate + CoA <=> Acetyl-CoA + 3-Methyl-2-oxobutanoic acid + H2O (R01213, EC 2.3.3.13). Catalysed by 2-isopropylmalate synthase: G7077_04810.
2. alpha-Isopropylmalate => (2R,3S)-3-Isopropylmalate. alpha-Isopropylmalate <=> 2-Isopropylmaleate + H2O (R03968, EC 4.2.1.33). Catalysed by 3-isopropylmalate/(R)-2-methylmalate dehydratase large subunit: leuC (G7077_04820); 3-isopropylmalate/(R)-2-methylmalate dehydratase small subunit: leuD (G7077_04825). Then: (2R,3S)-3-Isopropylmalate <=> 2-Isopropylmaleate + H2O (R04001, EC 4.2.1.33). Catalysed by 3-isopropylmalate/(R)-2-methylmalate dehydratase large subunit: leuC; 3-isopropylmalate/(R)-2-methylmalate dehydratase small subunit: leuD.
3. (2R,3S)-3-Isopropylmalate <=> 4-Methyl-2-oxopentanoate. (2R,3S)-3-Isopropylmalate + NAD+ <=> (2S)-2-Isopropyl-3-oxosuccinate + NADH + H+ (R04426, EC 1.1.1.85). Catalysed by 3-isopropylmalate dehydrogenase: leuB (G7077_04815). Then: 4-Methyl-2-oxopentanoate + CO2 <=> (2S)-2-Isopropyl-3-oxosuccinate (R01652). Non-enzymatic.

## Reaction sequence 27
1. D-Glucose 1-phosphate <=> dTDP-glucose. dTTP + D-Glucose 1-phosphate <=> Diphosphate + dTDP-glucose (R02328, EC 2.7.7.24). Catalysed by glucose-1-phosphate thymidylyltransferase: rfbA (G7077_03155).
2. dTDP-glucose <=> dTDP-4-oxo-6-deoxy-D-glucose. dTDP-glucose <=> dTDP-4-oxo-6-deoxy-D-glucose + H2O (R06513, EC 4.2.1.46). Catalysed by dTDP-glucose 4,6-dehydratase: rfbB (G7077_03140).
3. dTDP-4-oxo-6-deoxy-D-glucose <=> dTDP-4-dehydro-beta-L-rhamnose (R06514, EC 5.1.3.13). Catalysed by dTDP-4-dehydrorhamnose 3,5-epimerase: rfbC (G7077_03175).
4. dTDP-4-dehydro-beta-L-rhamnose <=> dTDP-L-rhamnose. dTDP-L-rhamnose + NADP+ <=> dTDP-4-dehydro-beta-L-rhamnose + NADPH + H+ (R02777, EC 1.1.1.133). Catalysed by dTDP-4-dehydrorhamnose reductase: rfbD (G7077_03135).

## Reaction sequence 28
1. beta-Carotene <=> Echinenone. beta-Carotene + 2 Reduced acceptor + 2 Oxygen <=> Echinenone + 2 Acceptor + 3 H2O (R05345, EC 1.14.99.63). Catalysed by beta-carotene/zeaxanthin 4-ketolase: G7077_12810.
2. Echinenone <=> Canthaxanthin. Echinenone + 2 Reduced acceptor + 2 Oxygen <=> Canthaxanthin + 2 Acceptor + 3 H2O (R07563, EC 1.14.99.63). Catalysed by beta-carotene/zeaxanthin 4-ketolase: G7077_12810.
3. Canthaxanthin <=> Phoenicoxanthin. Canthaxanthin + 2 Reduced ferredoxin + H+ + Oxygen <=> Phoenicoxanthin + 2 Oxidized ferredoxin + H2O (R07568, EC 1.14.15.24). Catalysed by beta-carotene 3-hydroxylase: G7077_12815.
4. Phoenicoxanthin <=> Astaxanthin. Phoenicoxanthin + 2 Reduced ferredoxin + H+ + Oxygen <=> Astaxanthin + 2 Oxidized ferredoxin + H2O (R07572, EC 1.14.15.24). Catalysed by beta-carotene 3-hydroxylase: G7077_12815.

## Reaction sequence 29
1. Lycopene <=> gamma-Carotene (R05341, EC 5.5.1.19). Catalysed by lycopene beta-cyclase: crtY (G7077_12790).
2. gamma-Carotene <=> beta-Carotene (R03824, EC 5.5.1.19). Catalysed by lycopene beta-cyclase: crtY.
3. beta-Carotene => beta-Cryptoxanthin. beta-Carotene + 2 Reduced ferredoxin + H+ + Oxygen <=> beta-Cryptoxanthin + 2 Oxidized ferredoxin + H2O (R07558, EC 1.14.15.24). Catalysed by beta-carotene 3-hydroxylase: G7077_12815.
4. beta-Cryptoxanthin => Zeaxanthin. beta-Cryptoxanthin + 2 Reduced ferredoxin + H+ + Oxygen <=> Zeaxanthin + 2 Oxidized ferredoxin + H2O (R07559, EC 1.14.15.24). Catalysed by beta-carotene 3-hydroxylase: G7077_12815.

## Reaction sequence 30
1. 3-Phospho-D-glycerate <=> 3-Phosphonooxypyruvate. 3-Phospho-D-glycerate + NAD+ <=> 3-Phosphonooxypyruvate + NADH + H+ (R01513, EC 1.1.1.95). Catalysed by D-3-phosphoglycerate dehydrogenase / 2-oxoglutarate reductase: G7077_05660.
2. 3-Phosphonooxypyruvate <=> O-Phospho-L-serine. O-Phospho-L-serine + 2-Oxoglutarate <=> 3-Phosphonooxypyruvate + L-Glutamate (R04173, EC 2.6.1.52). Catalysed by phosphoserine aminotransferase: G7077_05655.
3. O-Phospho-L-serine <=> L-Serine. O-Phospho-L-serine + H2O <=> L-Serine + Orthophosphate (R00582, EC 3.1.3.3). Catalysed by phosphoserine phosphatase: serB (G7077_12200).

## Reaction sequence 31
1. L-Glutamate <=> L-Glutamyl 5-phosphate. ATP + L-Glutamate <=> ADP + L-Glutamyl 5-phosphate (R00239, EC 2.7.2.11). Catalysed by glutamate 5-kinase: G7077_04730.
2. L-Glutamyl 5-phosphate <=> L-Glutamate 5-semialdehyde. L-Glutamate 5-semialdehyde + Orthophosphate + NADP+ <=> L-Glutamyl 5-phosphate + NADPH + H+ (R03313, EC 1.2.1.41). Catalysed by glutamate-5-semialdehyde dehydrogenase: G7077_04735.
3. L-Glutamate 5-semialdehyde <=> (S)-1-Pyrroline-5-carboxylate. L-Glutamate 5-semialdehyde <=> (S)-1-Pyrroline-5-carboxylate + H2O (R03314). Non-enzymatic.
4. (S)-1-Pyrroline-5-carboxylate <=> L-Proline. L-Proline + NADP+ <=> (S)-1-Pyrroline-5-carboxylate + NADPH + H+ (R01251, EC 1.5.1.2). Catalysed by pyrroline-5-carboxylate reductase: G7077_02180.

## Reaction sequence 32 (genes listed for only part of it)
1. Acetyl-CoA <=> Malonyl-CoA. ATP + Acetyl-CoA + HCO3- <=> ADP + Orthophosphate + Malonyl-CoA (R00742, EC 6.4.1.2). Catalysed by acetyl-CoA carboxylase, biotin carboxylase subunit: accC (G7077_03525); acetyl-CoA carboxylase carboxyl transferase subunit alpha: G7077_02465; acetyl-CoA carboxylase carboxyl transferase subunit beta: G7077_09385; acetyl-CoA carboxylase biotin carboxyl carrier protein: accB (G7077_03520).
2. Malonyl-CoA <=> Malonyl-[acyl-carrier protein]. Malonyl-CoA + Acyl-carrier protein <=> CoA + Malonyl-[acyl-carrier protein] (R01626, EC 2.3.1.39). Catalysed by [acyl-carrier-protein] S-malonyltransferase: fabD (G7077_11290).
3. From the substrate of step 1: Acetyl-CoA <=> Acetyl-[acyl-carrier protein]. Reaction R01624. No gene is listed for this step.
4. Acetyl-[acyl-carrier protein] + Malonyl-[acyl-carrier protein] <=> Acetoacetyl-[acp]. Reaction R04355. No gene is listed for this step.
Alternative to steps 3-4: Acetyl-CoA + Malonyl-[acyl-carrier protein] <=> Acetoacetyl-[acp]. Acetyl-CoA + Malonyl-[acyl-carrier protein] <=> Acetoacetyl-[acp] + CoA + CO2 (R10707, EC 2.3.1.180). Catalysed by 3-oxoacyl-[acyl-carrier-protein] synthase III: G7077_08430.

## Reaction sequence 33
1. Pyruvate + Thiamin diphosphate => 2-(alpha-Hydroxyethyl)thiamine diphosphate. Pyruvate + Thiamin diphosphate <=> 2-(alpha-Hydroxyethyl)thiamine diphosphate + CO2 (R00014, EC 1.2.4.1, 2.2.1.6). Catalysed by pyruvate dehydrogenase E1 component subunit alpha: pdhA (G7077_00525); pyruvate dehydrogenase E1 component subunit beta: G7077_00520; acetolactate synthase I/II/III large subunit: G7077_04800; acetolactate synthase II small subunit: G7077_04805.
2. 2-(alpha-Hydroxyethyl)thiamine diphosphate + Enzyme N6-(lipoyl)lysine <=> [Dihydrolipoyllysine-residue acetyltransferase] S-acetyldihydrolipoyllysine + Thiamin diphosphate (R03270, EC 1.2.4.1). Catalysed by pyruvate dehydrogenase E1 component subunit alpha: pdhA; pyruvate dehydrogenase E1 component subunit beta: G7077_00520.
3. [Dihydrolipoyllysine-residue acetyltransferase] S-acetyldihydrolipoyllysine => Acetyl-CoA + Enzyme N6-(dihydrolipoyl)lysine. Acetyl-CoA + Enzyme N6-(dihydrolipoyl)lysine <=> CoA + [Dihydrolipoyllysine-residue acetyltransferase] S-acetyldihydrolipoyllysine (R02569, EC 2.3.1.12). Catalysed by pyruvate dehydrogenase E2 component (dihydrolipoyllysine-residue acetyltransferase): G7077_10595.
Alternative to steps 1-3: Pyruvate <=> Acetyl-CoA. Pyruvate + CoA + NAD+ <=> Acetyl-CoA + CO2 + NADH + H+ (R00209, EC 1.2.1.104). Catalysed by pyruvate dehydrogenase E1 component subunit alpha: pdhA; pyruvate dehydrogenase E1 component subunit beta: G7077_00520; dihydrolipoyl dehydrogenase: lpdA; pyruvate dehydrogenase E2 component (dihydrolipoyllysine-residue acetyltransferase): G7077_10595. Alternatively: 2 Reduced ferredoxin + Acetyl-CoA + CO2 + 2 H+ <=> 2 Oxidized ferredoxin + Pyruvate + CoA (R01196, EC 1.2.7.11). Catalysed by 2-oxoglutarate/2-oxoacid ferredoxin oxidoreductase subunit alpha: G7077_02570; 2-oxoglutarate/2-oxoacid ferredoxin oxidoreductase subunit beta: G7077_02565.
4. Enzyme N6-(dihydrolipoyl)lysine <=> Enzyme N6-(lipoyl)lysine. Reaction R07618 (lpdA), as in step 3 of reaction sequence 10.

## Reaction sequence 34
1. Phosphatidate <=> CDP-diacylglycerol. CTP + Phosphatidate <=> Diphosphate + CDP-diacylglycerol (R01799, EC 2.7.7.41). Catalysed by phosphatidate cytidylyltransferase: G7077_00155.
2. CDP-diacylglycerol <=> Phosphatidylserine. CDP-diacylglycerol + L-Serine <=> CMP + Phosphatidylserine (R01800, EC 2.7.8.8). Catalysed by CDP-diacylglycerol---serine O-phosphatidyltransferase: G7077_00120.
3. Phosphatidylserine <=> Phosphatidylethanolamine. Phosphatidylserine <=> Phosphatidylethanolamine + CO2 (R02055, EC 4.1.1.65). Catalysed by phosphatidylserine decarboxylase: G7077_00115.

## Reaction sequence 35
1. D-Fructose 6-phosphate <=> D-Mannose 6-phosphate. D-Mannose 6-phosphate <=> D-Fructose 6-phosphate (R00772, EC 5.3.1.8). Catalysed by mannose-6-phosphate isomerase: G7077_09470; mannose-1-phosphate guanylyltransferase / mannose-6-phosphate isomerase: G7077_03145.
2. D-Mannose 6-phosphate <=> D-Mannose 1-phosphate (R01818, EC 5.4.2.8). Catalysed by phosphomannomutase: G7077_08350.
3. D-Mannose 1-phosphate <=> GDP-mannose. GTP + D-Mannose 1-phosphate <=> Diphosphate + GDP-mannose (R00885, EC 2.7.7.13). Catalysed by mannose-1-phosphate guanylyltransferase / mannose-6-phosphate isomerase: G7077_03145.

## Reaction sequence 36
1. L-Serine <=> O-Acetyl-L-serine. L-Serine + Acetyl-CoA <=> O-Acetyl-L-serine + CoA (R00586, EC 2.3.1.30). Catalysed by serine O-acetyltransferase: G7077_09335, G7077_11075.
2. O-Acetyl-L-serine + Hydrogen sulfide <=> L-Cysteine. O-Acetyl-L-serine + Hydrogen sulfide <=> L-Cysteine + Acetate (R00897, EC 2.5.1.47). Catalysed by cysteine synthase: cysK (G7077_02530).

## Reaction sequence 37
1. L-Proline <=> (S)-1-Pyrroline-5-carboxylate. L-Proline + Quinone <=> (S)-1-Pyrroline-5-carboxylate + Hydroquinone (R01253, EC 1.5.5.2). Catalysed by RHH-type transcriptional regulator, proline utilization regulon repressor / proline dehydrogenase / delta 1-pyrroline-5-carboxylate dehydrogenase: putA (G7077_13160).
2. (S)-1-Pyrroline-5-carboxylate <=> L-Glutamate 5-semialdehyde. L-Glutamate 5-semialdehyde <=> (S)-1-Pyrroline-5-carboxylate + H2O (R03314). Non-enzymatic.
3. L-Glutamate 5-semialdehyde <=> L-Glutamate. L-Glutamate 5-semialdehyde + NADP+ + H2O <=> L-Glutamate + NADPH + H+ (R13148, EC 1.2.1.88). Catalysed by RHH-type transcriptional regulator, proline utilization regulon repressor / proline dehydrogenase / delta 1-pyrroline-5-carboxylate dehydrogenase: putA.

## Reaction sequence 38
1. UDP-glucose <=> UDP-glucuronate. UDP-glucose + H2O + 2 NAD+ <=> UDP-glucuronate + 2 NADH + 2 H+ (R00286, EC 1.1.1.22). Catalysed by UDPglucose 6-dehydrogenase: G7077_12175.
2. UDP-glucuronate <=> UDP-D-galacturonate (R01385, EC 5.1.3.6). Catalysed by UDP-glucuronate 4-epimerase: G7077_12750.

## Reaction sequence 39
1. UDP-glucose <=> UDP-alpha-D-galactose (R00291, EC 5.1.3.2). Catalysed by UDP-glucose 4-epimerase: galE (G7077_08025).
2. UDP-alpha-D-galactose <=> UDP-alpha-D-galactofuranose (R00505, EC 5.4.99.9). Catalysed by UDP-galactopyranose mutase: glf (G7077_08260).

## Reaction sequence 40 (genes listed for only part of it)
1. CO2 + D-Ribulose 1,5-bisphosphate <=> 3-Phospho-D-glycerate. Reaction R00024. No gene is listed for this step.
2. 3-Phospho-D-glycerate <=> 3-Phospho-D-glyceroyl phosphate. Reaction R01512 (G7077_13295), as in step 4 of reaction sequence 6.
3. 3-Phospho-D-glyceroyl phosphate <=> D-Glyceraldehyde 3-phosphate. Reaction R01061 (gap), as in step 5 of reaction sequence 6.
4. D-Glyceraldehyde 3-phosphate <=> Glycerone phosphate. Reaction R01015 (G7077_13510), as in step 6 of reaction sequence 6.
5. D-Glyceraldehyde 3-phosphate + Glycerone phosphate <=> D-Fructose 1,6-bisphosphate. Reaction R01068 (G7077_13300), as in step 7 of reaction sequence 6.
6. D-Fructose 1,6-bisphosphate <=> D-Fructose 6-phosphate. Reaction R00762 (glpX), as in step 8 of reaction sequence 6.
7. D-Fructose 6-phosphate + D-Glyceraldehyde 3-phosphate <=> D-Erythrose 4-phosphate + D-Xylulose 5-phosphate. Reaction R01067 (G7077_11685, tkt), as in step 1 of reaction sequence 19.
8. D-Erythrose 4-phosphate + Glycerone phosphate <=> Sedoheptulose 1,7-bisphosphate. Sedoheptulose 1,7-bisphosphate <=> Glycerone phosphate + D-Erythrose 4-phosphate (R01829, EC 4.1.2.13). Catalysed by fructose-bisphosphate aldolase, class I: G7077_13300.
9. From the product of step 7: D-Erythrose 4-phosphate + D-Fructose 6-phosphate <=> Sedoheptulose 7-phosphate + D-Glyceraldehyde 3-phosphate. Reaction R08575 (fsa), as in step 2 of reaction sequence 19.
10. From the product of step 8: Sedoheptulose 1,7-bisphosphate <=> Sedoheptulose 7-phosphate. Sedoheptulose 1,7-bisphosphate + H2O <=> Sedoheptulose 7-phosphate + Orthophosphate (R01845, EC 3.1.3.11, 3.1.3.37). Catalysed by fructose-1,6-bisphosphatase II / sedoheptulose-1,7-bisphosphatase: glpX.
11. Sedoheptulose 7-phosphate + D-Glyceraldehyde 3-phosphate <=> D-Ribose 5-phosphate + D-Xylulose 5-phosphate. Reaction R01641 (G7077_11685, tkt), as in step 3 of reaction sequence 19.
12. D-Ribose 5-phosphate <=> D-Ribulose 5-phosphate. Reaction R01056 (rpiB), as in step 5 of reaction sequence 19.
13. From the product of step 11: D-Xylulose 5-phosphate <=> D-Ribulose 5-phosphate. Reaction R01529 (G7077_06720), as in step 4 of reaction sequence 19.
14. D-Ribulose 5-phosphate <=> D-Ribulose 1,5-bisphosphate. Reaction R01523. No gene is listed for this step.

## Reaction sequence 41 (genes listed for only part of it)
1. GTP <=> Formamidopyrimidine nucleoside triphosphate. GTP + H2O <=> Formamidopyrimidine nucleoside triphosphate (R00428, EC 3.5.4.16). Catalysed by GTP cyclohydrolase IA: folE (G7077_02420).
2. Formamidopyrimidine nucleoside triphosphate <=> 2,5-Diaminopyrimidine nucleoside triphosphate. Formamidopyrimidine nucleoside triphosphate + H2O <=> 2,5-Diaminopyrimidine nucleoside triphosphate + Formate (R05046, EC 3.5.4.16). Catalysed by GTP cyclohydrolase IA: folE.
3. 2,5-Diaminopyrimidine nucleoside triphosphate <=> 2,5-Diamino-6-(5'-triphosphoryl-3',4'-trihydroxy-2'-oxopentyl)-amino-4-oxopyrimidine (R05048, EC 3.5.4.16). Catalysed by GTP cyclohydrolase IA: folE.
4. 2,5-Diamino-6-(5'-triphosphoryl-3',4'-trihydroxy-2'-oxopentyl)-amino-4-oxopyrimidine <=> 7,8-Dihydroneopterin 3'-triphosphate. 7,8-Dihydroneopterin 3'-triphosphate + H2O <=> 2,5-Diamino-6-(5'-triphosphoryl-3',4'-trihydroxy-2'-oxopentyl)-amino-4-oxopyrimidine (R04639, EC 3.5.4.16). Catalysed by GTP cyclohydrolase IA: folE.
5. 7,8-Dihydroneopterin 3'-triphosphate <=> Dihydroneopterin phosphate. Reaction R04638. No gene is listed for this step.
6. Dihydroneopterin phosphate <=> 7,8-Dihydroneopterin. Reaction R04621. No gene is listed for this step.
Alternative to steps 5-6: 7,8-Dihydroneopterin 3'-triphosphate <=> 7,8-Dihydroneopterin. 7,8-Dihydroneopterin 3'-triphosphate + 3 H2O <=> 7,8-Dihydroneopterin + 3 Orthophosphate (R04620, EC 3.1.3.1). Catalysed by alkaline phosphatase: G7077_02900; alkaline phosphatase D: G7077_03620.
7. 7,8-Dihydroneopterin <=> 6-(Hydroxymethyl)-7,8-dihydropterin. 7,8-Dihydroneopterin <=> Glycolaldehyde + 6-(Hydroxymethyl)-7,8-dihydropterin (R03504, EC 4.1.2.25). Catalysed by 7,8-dihydroneopterin aldolase/epimerase/oxygenase: G7077_11860.
8. 6-(Hydroxymethyl)-7,8-dihydropterin <=> 6-Hydroxymethyl-7,8-dihydropterin diphosphate. ATP + 6-(Hydroxymethyl)-7,8-dihydropterin <=> AMP + 6-Hydroxymethyl-7,8-dihydropterin diphosphate (R03503, EC 2.7.6.3). Catalysed by 2-amino-4-hydroxy-6-hydroxymethyldihydropteridine diphosphokinase: folK (G7077_00890).
9. From the product of step 7: 6-(Hydroxymethyl)-7,8-dihydropterin <=> Dihydropteroate. Reaction R03066. No gene is listed for this step.
10. From the product of step 8: 6-Hydroxymethyl-7,8-dihydropterin diphosphate <=> Dihydropteroate. Reaction R03067. No gene is listed for this step.
11. Dihydropteroate <=> Dihydrofolate. ATP + Dihydropteroate + L-Glutamate <=> ADP + Orthophosphate + Dihydrofolate (R02237, EC 6.3.2.12, 6.3.2.17). Catalysed by dihydrofolate synthase / folylpolyglutamate synthase: G7077_09380.
12. Dihydrofolate <=> Tetrahydrofolate. Tetrahydrofolate + NAD+ <=> Dihydrofolate + NADH + H+ (R00936, EC 1.5.1.3). Catalysed by dihydrofolate reductase: G7077_10785. Alternatively: Tetrahydrofolate + NADP+ <=> Dihydrofolate + NADPH + H+ (R00939, EC 1.5.1.3). Catalysed by dihydrofolate reductase: G7077_10785.

## Reaction sequence 42 (genes listed for only part of it)
1. beta-D-Glucose 6-phosphate <=> D-Glucono-1,5-lactone 6-phosphate. Reaction R02736 (zwf), as in step 1 of reaction sequence 24. Alternatively: beta-D-Glucose 6-phosphate + NAD+ <=> D-Glucono-1,5-lactone 6-phosphate + NADH + H+ (R10907, EC 1.1.1.363). Catalysed by glucose-6-phosphate 1-dehydrogenase: zwf.
2. D-Glucono-1,5-lactone 6-phosphate <=> 6-Phospho-D-gluconate. Reaction R02035 (pgl), as in step 2 of reaction sequence 24.
3. 6-Phospho-D-gluconate <=> D-Ribulose 5-phosphate. Reaction R01528 or R10221. No gene is listed for this step.
4. D-Ribulose 5-phosphate <=> D-Xylulose 5-phosphate. Reaction R01529 (G7077_06720), as in step 4 of reaction sequence 19.
5. From the product of step 3: D-Ribulose 5-phosphate <=> D-Ribose 5-phosphate. Reaction R01056 (rpiB), as in step 5 of reaction sequence 19.
6. D-Ribose 5-phosphate + D-Xylulose 5-phosphate <=> Sedoheptulose 7-phosphate + D-Glyceraldehyde 3-phosphate. Reaction R01641 (G7077_11685, tkt), as in step 3 of reaction sequence 19.
7. Sedoheptulose 7-phosphate + D-Glyceraldehyde 3-phosphate <=> D-Erythrose 4-phosphate + D-Fructose 6-phosphate. Reaction R08575 (fsa), as in step 2 of reaction sequence 19.
8. D-Erythrose 4-phosphate + D-Xylulose 5-phosphate <=> D-Fructose 6-phosphate + D-Glyceraldehyde 3-phosphate. Reaction R01067 (G7077_11685, tkt), as in step 1 of reaction sequence 19.
9. D-Fructose 6-phosphate <=> alpha-D-Glucose 6-phosphate. alpha-D-Glucose 6-phosphate <=> D-Fructose 6-phosphate (R13199, EC 5.3.1.9). Catalysed by glucose-6-phosphate isomerase: pgi (G7077_11990).
10. alpha-D-Glucose 6-phosphate <=> beta-D-Glucose 6-phosphate (R02739, EC 5.3.1.9). Catalysed by glucose-6-phosphate isomerase: pgi.

## Reaction sequence 43 (genes listed for only part of it)
1. Acetyl-CoA + Oxaloacetate <=> Citrate. Citrate + CoA <=> Acetyl-CoA + H2O + Oxaloacetate (R00351, EC 2.3.3.1). Catalysed by citrate synthase: G7077_13485.
2. Citrate <=> Isocitrate. Reaction R01325 then R01900 or R01324. No gene is listed for this step.
3. Isocitrate <=> 2-Oxoglutarate. Isocitrate + NADP+ <=> Oxalosuccinate + NADPH + H+ (R01899, EC 1.1.1.42). Catalysed by isocitrate dehydrogenase: G7077_00110. Then: Oxalosuccinate <=> 2-Oxoglutarate + CO2 (R00268, EC 1.1.1.42). Catalysed by isocitrate dehydrogenase: G7077_00110. Alternatively: Isocitrate + NADP+ <=> 2-Oxoglutarate + CO2 + NADPH + H+ (R00267, EC 1.1.1.42). Catalysed by isocitrate dehydrogenase: G7077_00110.
4. 2-Oxoglutarate + Enzyme N6-(lipoyl)lysine => [Dihydrolipoyllysine-residue succinyltransferase] S-succinyldihydrolipoyllysine. Reaction R00621 (G7077_10440), as in step 1 of reaction sequence 10. Then: Reaction R03316 (G7077_10440), as in step 1 of reaction sequence 10. Alternatively: Reaction R01700 (G7077_10440), as in step 1 of reaction sequence 10.
5. [Dihydrolipoyllysine-residue succinyltransferase] S-succinyldihydrolipoyllysine => Succinyl-CoA + Enzyme N6-(dihydrolipoyl)lysine. Reaction R02570 (odhB), as in step 2 of reaction sequence 10.
6. Enzyme N6-(dihydrolipoyl)lysine <=> Enzyme N6-(lipoyl)lysine. Reaction R07618 (lpdA), as in step 3 of reaction sequence 10.
Alternative to steps 4-5: 2-Oxoglutarate <=> Succinyl-CoA. Reaction R01197 (G7077_02570, G7077_02565), as in the alternative to steps 1-2 of reaction sequence 10.
7. Succinyl-CoA <=> Succinate. Reaction R00405 (sucD, sucC), as in step 4 of reaction sequence 10.
8. Succinate <=> Fumarate. Reaction R02164 (G7077_05330, G7077_10415, sdhC, sdhD), as in step 5 of reaction sequence 10.
9. Fumarate <=> (S)-Malate. Reaction R01082 (fumC), as in step 6 of reaction sequence 10.
10. (S)-Malate <=> Oxaloacetate. Reaction R00342 (mdh), as in step 7 of reaction sequence 10.

## Reaction sequence 44 (genes listed for only part of it)
1. 5-Phospho-alpha-D-ribose 1-diphosphate <=> 1-(5-Phospho-D-ribosyl)-ATP. 1-(5-Phospho-D-ribosyl)-ATP + Diphosphate <=> ATP + 5-Phospho-alpha-D-ribose 1-diphosphate (R01071, EC 2.4.2.17). Catalysed by ATP phosphoribosyltransferase: G7077_00995.
2. 1-(5-Phospho-D-ribosyl)-ATP <=> Phosphoribosyl-AMP. 1-(5-Phospho-D-ribosyl)-ATP + H2O <=> Phosphoribosyl-AMP + Diphosphate (R04035, EC 3.6.1.31). Catalysed by phosphoribosyl-AMP cyclohydrolase / phosphoribosyl-ATP pyrophosphohydrolase: G7077_00965.
3. Phosphoribosyl-AMP <=> 5-(5-Phospho-D-ribosylaminoformimino)-1-(5-phosphoribosyl)-imidazole-4-carboxamide. Phosphoribosyl-AMP + H2O <=> 5-(5-Phospho-D-ribosylaminoformimino)-1-(5-phosphoribosyl)-imidazole-4-carboxamide (R04037, EC 3.5.4.19). Catalysed by phosphoribosyl-AMP cyclohydrolase / phosphoribosyl-ATP pyrophosphohydrolase: G7077_00965.
4. 5-(5-Phospho-D-ribosylaminoformimino)-1-(5-phosphoribosyl)-imidazole-4-carboxamide <=> N-(5'-Phospho-D-1'-ribulosylformimino)-5-amino-1-(5''-phospho-D-ribosyl)-4-imidazolecarboxamide (R04640, EC 5.3.1.16). Catalysed by phosphoribosylformimino-5-aminoimidazole carboxamide ribotide isomerase: G7077_00975.
5. N-(5'-Phospho-D-1'-ribulosylformimino)-5-amino-1-(5''-phospho-D-ribosyl)-4-imidazolecarboxamide <=> D-erythro-1-(Imidazol-4-yl)glycerol 3-phosphate. N-(5'-Phospho-D-1'-ribulosylformimino)-5-amino-1-(5''-phospho-D-ribosyl)-4-imidazolecarboxamide + L-Glutamine <=> D-erythro-1-(Imidazol-4-yl)glycerol 3-phosphate + 1-(5'-Phosphoribosyl)-5-amino-4-imidazolecarboxamide + L-Glutamate (R04558, EC 4.3.2.10). Catalysed by imidazole glycerol-phosphate synthase subunit HisF: hisF (G7077_00970); imidazole glycerol-phosphate synthase subunit HisH: hisH (G7077_00980).
6. D-erythro-1-(Imidazol-4-yl)glycerol 3-phosphate <=> 3-(Imidazol-4-yl)-2-oxopropyl phosphate. D-erythro-1-(Imidazol-4-yl)glycerol 3-phosphate <=> 3-(Imidazol-4-yl)-2-oxopropyl phosphate + H2O (R03457, EC 4.2.1.19). Catalysed by imidazoleglycerol-phosphate dehydratase / histidinol-phosphatase: hisB (G7077_00985).
7. 3-(Imidazol-4-yl)-2-oxopropyl phosphate <=> L-Histidinol phosphate. Reaction R03243. No gene is listed for this step.
8. L-Histidinol phosphate <=> L-Histidinol. L-Histidinol phosphate + H2O <=> L-Histidinol + Orthophosphate (R03013, EC 3.1.3.15). Catalysed by imidazoleglycerol-phosphate dehydratase / histidinol-phosphatase: hisB.
9. L-Histidinol <=> L-Histidinal. L-Histidinol + NAD+ <=> L-Histidinal + NADH + H+ (R03012, EC 1.1.1.23). Catalysed by histidinol dehydrogenase: hisD (G7077_00990).
10. L-Histidinal <=> L-Histidine. L-Histidinal + H2O + NAD+ <=> L-Histidine + NADH + H+ (R01163, EC 1.1.1.23). Catalysed by histidinol dehydrogenase: hisD.

## Reaction sequence 45 (genes listed for only part of it)
1. alpha-D-Glucose <=> alpha-D-Glucose 6-phosphate. ATP + alpha-D-Glucose <=> ADP + alpha-D-Glucose 6-phosphate (R01786, EC 2.7.1.2). Catalysed by glucokinase: glk (G7077_04600), G7077_08095, G7077_10465.
2. alpha-D-Glucose 6-phosphate <=> D-Fructose 6-phosphate. Reaction R13199 (pgi), as in step 9 of reaction sequence 42.
3. D-Fructose 6-phosphate <=> D-Fructose 1,6-bisphosphate. Reaction R00756 or R05805. No gene is listed for this step.
4. D-Fructose 1,6-bisphosphate <=> Glycerone phosphate + D-Glyceraldehyde 3-phosphate. Reaction R01068 (G7077_13300), as in step 7 of reaction sequence 6.
5. Glycerone phosphate <=> D-Glyceraldehyde 3-phosphate. Reaction R01015 (G7077_13510), as in step 6 of reaction sequence 6.
6. D-Glyceraldehyde 3-phosphate <=> 3-Phospho-D-glyceroyl phosphate. Reaction R01061 (gap), as in step 5 of reaction sequence 6.
7. 3-Phospho-D-glyceroyl phosphate <=> 3-Phospho-D-glycerate. Reaction R01512 (G7077_13295), as in step 4 of reaction sequence 6.
8. 3-Phospho-D-glycerate <=> 2-Phospho-D-glycerate. Reaction R01518 (gpmA), as in step 3 of reaction sequence 6.
9. 2-Phospho-D-glycerate <=> Phosphoenolpyruvate. Reaction R00658 (eno), as in step 2 of reaction sequence 6.
10. Phosphoenolpyruvate <=> Pyruvate. ATP + Pyruvate <=> ADP + Phosphoenolpyruvate (R00200, EC 2.7.1.40). Catalysed by pyruvate kinase: pyk (G7077_08280).

## Reaction sequence 46
1. GTP <=> 2,5-Diamino-6-(5-phospho-D-ribosylamino)pyrimidin-4(3H)-one. GTP + 4 H2O <=> Formate + 2,5-Diamino-6-(5-phospho-D-ribosylamino)pyrimidin-4(3H)-one + 2 Orthophosphate (R00425, EC 3.5.4.25). Catalysed by GTP cyclohydrolase II: ribA (G7077_07045); 3,4-dihydroxy 2-butanone 4-phosphate synthase / GTP cyclohydrolase II: ribB (G7077_07325).

Name of this pathway: Metabolic pathways - Sphingomonas piscis
KEGG pathway spii01100
